One subsystem of Lactobacillus plantarum strain FlyG9.1.4 (Tjmoutinho/Lactobacillus), a genome-scale metabolic model of Lactiplantibacillus plantarum: 18 reactions and 5 genes.
The model file names no subsystems; reactions are grouped by the subsystem or pathway that their identifiers have in BiGG, VMH, KEGG or MetaCyc, so a group may be only a fragment of its pathway.

1. precorrin-8X methylmutase, EC 5.4.1.2, 5.4.99.60
   2 H+ + Cobalt-precorrin 8 ⇌ Cobyrinate  (cytosol)
   Genes: 1590_._606_._peg_._1441

2. Precorrin 8X 11,12-methylmutase, EC 5.4.1.2, 5.4.99.61
   3 H+ + Precorrin 8 ⇌ Hydrogenobyrinate  (cytosol)
   Genes: 1590_._606_._peg_._1441

3. rxn06887, EC 6.3.5.9
   2 H2O + 2 ATP + 2 L-Glutamine + Hydrogenobyrinate ⇌ 2 ADP + 2 Phosphate + 2 L-Glutamate + 2 H+ + Hydrogenobyrinate diamide  (cytosol)
   Genes: 1590_._606_._peg_._2548

4. L-Glutamate:tRNA(Glu) ligase (AMP-forming), EC 6.1.1.17, 6.1.1.24
   ATP + L-Glutamate + tRNA-Glu → PPi + AMP + H+ + L-Glutamyl-tRNA-Glu  (cytosol)
   Genes: 1590_._606_._peg_._728

5. protoheme ferro-lyase (protoporphyrin-forming), EC 4.99.1.1
   Protoporphyrin + Fe2+ ⇌ Heme + 2 H+  (cytosol)
   Genes: 1590_._606_._peg_._2132

6. Nicotinate-nucleotide:dimethylbenzimidazole phospho-D-ribosyltransferase, EC 2.4.2.21
   Nicotinate ribonucleotide + Dimethylbenzimidazole → H+ + Niacin + alpha-Ribazole 5'-phosphate  (cytosol)

7. alpha-ribazole 5-phosphate phosphatase, EC 3.1.3.73
   H2O + alpha-Ribazole 5'-phosphate → Phosphate + alpha-Ribazole  (cytosol)

8. Adenosylcobalamin 5'-phosphate synthase, EC 2.7.8.26
   alpha-Ribazole + Adenosylcobinamide-GDP → H+ + GMP + Calomide  (cytosol)

9. Protoporphyrinogen-IX:oxygen oxidoreductase, EC 1.3.3.4
   6 H2O + 2 Protoporphyrin → 3 O2 + 2 ProtoporphyrinogenIX  (cytosol)

10. Coproporphyrinogen:oxygen oxidoreductase(decarboxylating), EC 1.3.3.3
   2 H2O + 2 CO2 + ProtoporphyrinogenIX → O2 + 2 H+ + CoproporphyrinogenIII  (cytosol)

11. Uroporphyrinogen-III carboxy-lyase, EC 4.1.1.37
   4 CO2 + CoproporphyrinogenIII → 4 H+ + UroporphyrinogenIII  (cytosol)

12. S-Adenosyl-L-methionine:uroporphyrin-III C-methyltransferase, EC 2.1.1.107
   2 S-Adenosyl-L-methionine + UroporphyrinogenIII → 2 S-Adenosyl-homocysteine + H+ + Precorrin 2  (cytosol)

13. S-Adenosyl-L-methionine:uroporphyrin-III C-methyltransferase, EC 1.3.1.76
   NAD + Precorrin 2 → NADH + 2 H+ + Sirohydrochlorin  (cytosol)

14. S-Adenosyl-L-methionine:uroporphyrin-III C-methyltransferase, EC 4.99.1.4
   Sirohydrochlorin + Fe2+ → 2 H+ + Siroheme  (cytosol)

15. ATP:cobinamide Cobeta-adenosyltransferase, EC 2.5.1.17
   ATP + H+ + Cobinamide → Triphosphate + Adenosyl cobinamide  (cytosol)

16. Adenosyl cobinamide kinase, EC 2.7.1.156
   ATP + Adenosyl cobinamide ⇌ ADP + H+ + Adenosyl cobinamide phosphate  (cytosol)
   Genes: 1590_._606_._peg_._2954

17. rxn04413, EC 2.7.1.156
   GTP + Adenosyl cobinamide ⇌ GDP + H+ + Adenosyl cobinamide phosphate  (cytosol)
   Genes: 1590_._606_._peg_._2954

18. Adenosyl cobinamide phosphate guanyltransferase, EC 2.7.7.62
   GTP + Adenosyl cobinamide phosphate → PPi + H+ + Adenosylcobinamide-GDP  (cytosol)

Subsystem: Porphyrin and chlorophyll metabolism